Pentose and glucuronate interconversions in Ensifer adhaerens
Subsystem of KBase model GCF_000697965.2, a genome-scale metabolic model of Ensifer adhaerens. It holds 10 reactions and 16 genes.
The model file names no subsystems; reactions are grouped by the subsystem or pathway that their identifiers have in BiGG, VMH, KEGG or MetaCyc, so a group may be only a fragment of its pathway.

- NAD + Xylitol <-> NADH + H+ + D-Lyxulose in the cytosol. Xylitol:NAD+ 2-oxidoreductase (D-xylulose-forming) (EC 1.1.1.9), encoded by FA04_RS27485. KEGG R01896.
- ATP + D-Lyxulose <-> ADP + H+ + D-Xylulose5-phosphate in the cytosol. ATP:D-xylulose 5-phosphotransferase (EC 2.7.1.17), encoded by xylB. KEGG R01639.
- Xylose <-> D-Lyxulose in the cytosol. D-xylose aldose-ketose-isomerase (EC 5.3.1.5), encoded by xylA. KEGG R01432.
- ATP + D-Ribulose <-> ADP + H+ + D-Ribulose5-phosphate in the cytosol. ATP:D-ribulose 5-phosphotransferase (EC 2.7.1.16, 2.7.1.47), encoded by FA04_RS12975. KEGG R01526.
- UTP + Glucose-1-phosphate <-> PPi + UDP-glucose in the cytosol. UTP:alpha-D-glucose-1-phosphate uridylyltransferase (EC 2.7.7.9), encoded by galU and FA04_RS24075. KEGG R00289.
- NAD + D-Altronate <-> NADH + H+ + D-Tagaturonate in the cytosol. D-Altronate:NAD+ 3-oxidoreductase (EC 1.1.1.58), encoded by FA04_RS17825. KEGG R02555.
- H2O + NADP + 2,5-Dioxopentanoate -> NADPH + 2-Oxoglutarate + 2 H+ in the cytosol. 2,5-dioxopentanoate:NADP+ 5-oxidoreductase (EC 1.2.1.26, 1.2.1.3), encoded by FA04_RS31795 and FA04_RS30535 and FA04_RS32180 and FA04_RS26875 and FA04_RS29960. KEGG R00264.
- ATP + L-Lyxulose <-> ADP + H+ + L-Xylulose 1-phosphate in the cytosol. ATP:L-xylulose 1-phosphotransferase (EC 2.7.1.5), encoded by FA04_RS21440. KEGG R01902.
- D-Altronate -> H2O + 2-keto-3-deoxygluconate in the cytosol. D-altronate hydro-lyase (2-dehydro-3-deoxy-D-gluconate-forming) (EC 4.2.1.7), encoded by FA04_RS17835. KEGG R01540.
- D-Mannonate -> H2O + 2-keto-3-deoxygluconate in the cytosol. D-mannonate hydro-lyase (EC 4.2.1.8), encoded by uxuA and FA04_RS27240. KEGG R05606.